# Carotenoid biosynthesis - Mycobacterium tuberculosis CCDC5079
KEGG pathway mte00906
Organism: Mycobacterium tuberculosis CCDC5079 (Prokaryotes > Bacteria > Actinomycetota > Mycobacterium)
The steps and any description are KEGG's general ones. This genome's genes are matched to them by orthology.
Class: Metabolism > Metabolism of terpenoids and polyketides

Reactions:
* Geranylgeranyl diphosphate => Prephytoene diphosphate. 2 Geranylgeranyl diphosphate <=> Diphosphate + Prephytoene diphosphate (R02065, EC 2.5.1.32). Catalysed by 15-cis-phytoene synthase: CCDC5079_3144.
* Prephytoene diphosphate => 15-cis-Phytoene. Prephytoene diphosphate <=> Diphosphate + 15-cis-Phytoene (R04218, EC 2.5.1.32). Catalysed by 15-cis-phytoene synthase: CCDC5079_3144.
* Prephytoene diphosphate => 15-cis-Phytoene. Prephytoene diphosphate <=> all-trans-Phytoene + Diphosphate (R07270, EC 2.5.1.32). Catalysed by 15-cis-phytoene synthase: CCDC5079_3144.
